Androgen metabolism in Homo sapiens
Subsystem of HS_578T (SysBioChalmers/EnzymeConstrained_humanModels), a genome-scale metabolic model of Homo sapiens. It holds 16 reactions and 14 genes.

reaction | equation | compartment | EC | gene rule | PMID
HMR_1973 | 4-androstene-3,17-dione + H+ + NADPH → NADP+ + testosterone | cytosol | 1.1.1.62, 1.1.1.64 | HSD17B6 or HSD17B1 or HSD17B7 or HSD17B12 or AKR1C3 or HSD17B11 or HSD17B8 | 2197970, 8547185, 8075637, 9536209, 10049998
3-Oxo-5Alpha-Steroid 4-Dehydrogenase (NADP+) | H+ + NADPH + testosterone → 5-alpha-dihydrotestosterone + NADP+ | cytosol | 1.3.1.22 | SRD5A3 or SRD5A1 | 2339109, 1944596, 9208814, 17986282, 9536209
HMR_2025 | 5-alpha-dihydrotestosterone + H+ + sulfate ⇌ 5alpha-dihydrotestosterone-sulfate + H2O | cytosol | 3.1.6.2 | STS | 11886493
HMR_1974 | 4-androstene-3,17-dione + H+ + NADPH → NADP+ + testosterone | endoplasmic reticulum | 1.1.1.62, 1.1.1.64 | HSD17B6 or HSD17B1 or HSD17B7 or HSD17B12 or AKR1C3 or HSD17B11 or HSD17B8 | 10049998
HMR_1977 | H+ + NADPH + testosterone → 5-alpha-dihydrotestosterone + NADP+ | endoplasmic reticulum | 1.3.1.22 | SRD5A3 or SRD5A1 | 2339109, 1944596, 9208814, 17986282, 9536209
Delta4-3-Oxosteroid 5Beta-Reductase | 4-androstene-3,17-dione + H+ + NADPH ⇌ 5alpha-androstane-3,17-dione + NADP+ | cytosol | 1.3.1.3, 1.3.99.6 | AKR1D1 | -
3 (Or 17)Alpha-Hydroxysteroid Dehydrogenase | 5alpha-androstane-3,17-dione + H+ + NADH → androsterone + NAD+ | cytosol | 1.1.1.209, 1.1.1.213, 1.1.1.50 | AKR1C2 or AKR1C1 or AKR1C3 | -
HMR_2020 | androsterone sulfate + H2O ⇌ androsterone + H+ + sulfate | cytosol | 3.1.6.2 | STS | 2969800
3 (Or 17)Alpha-Hydroxysteroid Dehydrogenase | 5alpha-androstane-3,17-dione + H+ + NADPH → androsterone + NADP+ | cytosol | 1.1.1.209, 1.1.1.213, 1.1.1.50 | AKR1C2 or AKR1C1 or AKR1C3 | -
HMR_2015 | 4-androstene-3,17-dione + H+ + NADPH ⇌ 5alpha-androstane-3,17-dione + NADP+ | endoplasmic reticulum | 1.3.1.22 | SRD5A3 or SRD5A1 | -
HMR_2017 | 5alpha-androstane-3,17-dione + H+ + NADH → androsterone + NAD+ | endoplasmic reticulum | 1.1.1.209, 1.1.1.213, 1.1.1.50 | AKR1C2 or AKR1C1 or AKR1C3 | -
HMR_2019 | 5alpha-androstane-3,17-dione + H+ + NADPH → androsterone + NADP+ | endoplasmic reticulum | 1.1.1.209, 1.1.1.213, 1.1.1.50 | AKR1C2 or AKR1C1 or AKR1C3 | -
HMR_1952 | PAPS + pregnenolone → H+ + PAP + pregnenolone sulfate | cytosol | 2.8.2.2 | SULT2B1 | -
HMR_1953 | H2O + pregnenolone sulfate → H+ + pregnenolone + sulfate | cytosol | 3.1.6.2 | STS | 10049998, 1606923
Alcohol Sulfotransferase | 17alpha-hydroxypregnenolone + PAPS → 17alpha-hydroxypregnenolone sulfate + H+ + PAP | cytosol | 2.8.2.2 | SULT2B1 | 1606923, 10049998
HMR_1963 | 17alpha-hydroxypregnenolone sulfate + H2O → 17alpha-hydroxypregnenolone + H+ + sulfate | cytosol | 3.1.6.2 | STS | 1606923, 10049998